Lactobacillus iners DSM 13335 (Tjmoutinho/Lactobacillus): Chloroalkane and chloroalkene degradation
Organism: Lactobacillus iners DSM 13335
3 reactions and 2 genes.
The model file names no subsystems; reactions are grouped by the subsystem or pathway that their identifiers have in BiGG, VMH, KEGG or MetaCyc, so a group may be only a fragment of its pathway.

- NAD + trans-3-Chloro-2-propene-1-ol <=> NADH + H+ + 3-Chloroallyl aldehyde in the cytosol. trans-3-Chloro-2-propene-1-ol:NAD+ oxidoreductase (EC 1.1.1.1), encoded by 525328_._13_._peg_._1148.
- NAD + cis-3-Chloro-2-propene-1-ol <=> NADH + H+ + cis-3-Chloroallyl aldehyde in the cytosol. cis-3-Chloro-2-propene-1-ol:NAD+ oxidoreductase (EC 1.1.1.1), encoded by 525328_._13_._peg_._1148.
- H2O + Dichloromethane <=> Formaldehyde + 2 H+ + 2 Cl- in the cytosol. dichloromethane chloride-lyase (adding H2O; chloride-hydrolysing; formaldehyde-forming) (EC 4.5.1.3), encoded by 525328_._13_._peg_._564.

Genes: 525328_._13_._peg_._1148, 525328_._13_._peg_._564